EMBL GEMs Mameliella alba CGMCC 1 7290: Membrane Lipid Metabolism
Organism: Mameliella alba CGMCC 1 7290
56 reactions and 38 genes.
The model file names no subsystems; reactions are grouped by the subsystem or pathway that their identifiers have in BiGG, VMH, KEGG or MetaCyc, so a group may be only a fragment of its pathway.

reaction | equation | compartment | EC | gene rule | PMID
ACOAD1f: Acyl-CoA dehydrogenase (butanoyl-CoA) | Butanoyl-CoA + Flavin adenine dinucleotide oxidized ⇌ Crotonoyl-CoA + Flavin adenine dinucleotide reduced | cytosol | 1.3.99.3 | WP_074621479.1 or WP_074622370.1 or WP_074623052.1 or WP_074623053.1 or WP_074623523.1 or WP_074623524.1 | -
ECOAH1: 3-hydroxyacyl-CoA dehydratase (3-hydroxybutanoyl-CoA) | (S)-3-Hydroxybutanoyl-CoA ⇌ Crotonoyl-CoA + H2O | cytosol | 4.2.1.55 | WP_043142961.1 or WP_074620513.1 or WP_074621645.1 or WP_074622998.1 or WP_083342314.1 | -
ACOAD2f: Acyl-CoA dehydrogenase (hexanoyl-CoA) | Flavin adenine dinucleotide oxidized + Hexanoyl-CoA (n-C6:0CoA) ⇌ Flavin adenine dinucleotide reduced + Trans-Hex-2-enoyl-CoA | cytosol | 1.3.99.3 | WP_074621479.1 or WP_074622370.1 or WP_074623052.1 or WP_074623053.1 or WP_074623523.1 or WP_074623524.1 | -
ECOAH2: 3-hydroxyacyl-CoA dehydratase (3-hydroxyhexanoyl-CoA) | (S)-3-Hydroxyhexanoyl-CoA ⇌ H2O + Trans-Hex-2-enoyl-CoA | cytosol | 4.2.1.74 | WP_043142961.1 or WP_074620513.1 or WP_074621645.1 or WP_074622998.1 | -
ACOAD3f: Acyl-CoA dehydrogenase (octanoyl-CoA) | Flavin adenine dinucleotide oxidized + Octanoyl-CoA (n-C8:0CoA) ⇌ Flavin adenine dinucleotide reduced + Trans-Oct-2-enoyl-CoA | cytosol | 1.3.99.3 | WP_074621479.1 or WP_074622370.1 or WP_074623052.1 or WP_074623053.1 or WP_074623523.1 | -
ECOAH3: 3-hydroxyacyl-CoA dehydratase (3-hydroxyoctanoyl-CoA) | (S)-3-Hydroxyoctanoyl-CoA ⇌ H2O + Trans-Oct-2-enoyl-CoA | cytosol | 4.2.1.74 | WP_043142961.1 or WP_074620513.1 or WP_074621645.1 or WP_074622998.1 | -
ACOAD5f: Acyl-CoA dehydrogenase (dodecanoyl-CoA) | Dodecanoyl-CoA (n-C12:0CoA) + Flavin adenine dinucleotide oxidized → Trans-Dodec-2-enoyl-CoA + Flavin adenine dinucleotide reduced | cytosol | 1.3.99.3 | WP_074621479.1 or WP_074622370.1 or WP_074623052.1 or WP_074623053.1 or WP_074623523.1 | -
ECOAH5: 3-hydroxyacyl-CoA dehydratase (3-hydroxydodecanoyl-CoA) | (S)-3-Hydroxydodecanoyl-CoA ⇌ Trans-Dodec-2-enoyl-CoA + H2O | cytosol | 4.2.1.74 | WP_043142961.1 or WP_074620513.1 or WP_074621645.1 or WP_074622998.1 | -
ACOAD6f: Acyl-CoA dehydrogenase (tetradecanoyl-CoA) | Flavin adenine dinucleotide oxidized + Tetradecanoyl-CoA (n-C14:0CoA) ⇌ Flavin adenine dinucleotide reduced + Trans-Tetradec-2-enoyl-CoA | cytosol | 1.3.99.3 | WP_074621479.1 or WP_074622370.1 or WP_074623052.1 or WP_074623053.1 or WP_074623523.1 | -
CTECOAI6: 3-cis-2-trans-enoyl-CoA isomerase | Tetradecenoyl-CoA (n-C14:1CoA) ⇌ Trans-Tetradec-2-enoyl-CoA | cytosol | 5.3.3.8 | WP_074620513.1 or WP_074622998.1 or WP_074623104.1 | -
ECOAH6: 3-hydroxyacyl-CoA dehydratase (3-hydroxytetradecanoyl-CoA) | (S)-3-Hydroxytetradecanoyl-CoA ⇌ H2O + Trans-Tetradec-2-enoyl-CoA | cytosol | 4.2.1.74 | WP_043142961.1 or WP_074620513.1 or WP_074621645.1 or WP_074622998.1 | -
ACOAD8f: Acyl-CoA dehydrogenase (octadecanoyl-CoA) | Flavin adenine dinucleotide oxidized + Stearoyl-CoA (n-C18:0CoA) ⇌ Flavin adenine dinucleotide reduced + Trans-Octadec-2-enoyl-CoA | cytosol | - | WP_074621479.1 or WP_074622370.1 or WP_074623052.1 or WP_074623053.1 or WP_074623523.1 | -
CTECOAI8: 3-cis-2-trans-enoyl-CoA isomerase | Octadecenoyl-CoA (n-C18:1CoA) ⇌ Trans-Octadec-2-enoyl-CoA | cytosol | 5.3.3.8 | WP_074620513.1 or WP_074622998.1 or WP_074623104.1 | -
ECOAH8: 3-hydroxyacyl-CoA dehydratase (3-hydroxyoctadecanoyl-CoA) | (S)-3-Hydroxyoctadecanoyl-CoA ⇌ H2O + Trans-Octadec-2-enoyl-CoA | cytosol | 4.2.1.134 | WP_074620513.1 or WP_074621645.1 or WP_074622998.1 | -
CTECOAI7: 3-cis-2-trans-enoyl-CoA isomerase | Hexadecenoyl-CoA (n-C16:1CoA) ⇌ Trans-Hexadec-2-enoyl-CoA | cytosol | 5.3.3.8 | WP_074620513.1 or WP_074622998.1 or WP_074623104.1 | -
ACOAD7f: Acyl-CoA dehydrogenase (hexadecanoyl-CoA) | Flavin adenine dinucleotide oxidized + Palmitoyl-CoA (n-C16:0CoA) ⇌ Flavin adenine dinucleotide reduced + Trans-Hexadec-2-enoyl-CoA | cytosol | 1.3.99.3 | WP_074621479.1 or WP_074622370.1 or WP_074623052.1 or WP_074623053.1 or WP_074623523.1 | -
ECOAH7: 3-hydroxyacyl-CoA dehydratase (3-hydroxyhexadecanoyl-CoA) | (S)-3-Hydroxyhexadecanoyl-CoA ⇌ H2O + Trans-Hexadec-2-enoyl-CoA | cytosol | 4.2.1.74 | WP_043142961.1 or WP_074620513.1 or WP_074621645.1 or WP_074622998.1 | -
ACACT1r: Acetyl-CoA C-acetyltransferase | 2 Acetyl-CoA ⇌ Acetoacetyl-CoA + Coenzyme A | cytosol | 2.3.1.9 | WP_043141682.1 or WP_043146107.1 or WP_074621643.1 or WP_074622949.1 or WP_074623680.1 | -
HACD1: 3-hydroxyacyl-CoA dehydrogenase (acetoacetyl-CoA) | Acetoacetyl-CoA + H+ + Nicotinamide adenine dinucleotide - reduced ⇌ (S)-3-Hydroxybutanoyl-CoA + Nicotinamide adenine dinucleotide | cytosol | 1.1.1.35 | WP_069210312.1 or WP_074620633.1 or WP_074621645.1 | -
HACD1i: 3-hydroxyacyl-CoA dehydrogenase (acetoacetyl-CoA) | (S)-3-Hydroxybutanoyl-CoA + Nicotinamide adenine dinucleotide → Acetoacetyl-CoA + H+ + Nicotinamide adenine dinucleotide - reduced | cytosol | 1.1.1.35 | WP_069210376.1 or WP_074621645.1 or WP_074623104.1 or WP_083342314.1 | -
KAT1: 3-ketoacyl-CoA thiolase | Acetoacetyl-CoA + Coenzyme A → 2 Acetyl-CoA | cytosol | 2.3.1.9 | WP_074621129.1 | -
ACACT2r: Acetyl-CoA C-acyltransferase (butanoyl-CoA) (r) | Acetyl-CoA + Butanoyl-CoA ⇌ 3-Oxohexanoyl-CoA + Coenzyme A | cytosol | 2.3.1.9 | WP_043141682.1 or WP_043146107.1 or WP_074621643.1 or WP_074623680.1 | -
HACD2: 3-hydroxyacyl-CoA dehydrogenase (3-oxohexanoyl-CoA) | 3-Oxohexanoyl-CoA + H+ + Nicotinamide adenine dinucleotide - reduced ⇌ (S)-3-Hydroxyhexanoyl-CoA + Nicotinamide adenine dinucleotide | cytosol | 1.1.1.35 | WP_069210312.1 or WP_074620633.1 or WP_074621645.1 | -
HACD2i: 3-hydroxyacyl-CoA dehydrogenase (3-oxohexanoyl-CoA) | (S)-3-Hydroxyhexanoyl-CoA + Nicotinamide adenine dinucleotide → 3-Oxohexanoyl-CoA + H+ + Nicotinamide adenine dinucleotide - reduced | cytosol | 1.1.1.35 | WP_069210376.1 or WP_074621645.1 or WP_074623104.1 | -
ACACT3r: Acetyl-CoA C-acyltransferase (hexanoyl-CoA) (r) | Acetyl-CoA + Hexanoyl-CoA (n-C6:0CoA) ⇌ 3-Oxooctanoyl-CoA + Coenzyme A | cytosol | 2.3.1.9 | WP_043146107.1 or WP_074621643.1 or WP_074623680.1 | -
HACD3: 3-hydroxyacyl-CoA dehydrogenase (3-oxooctanoyl-CoA) | 3-Oxooctanoyl-CoA + H+ + Nicotinamide adenine dinucleotide - reduced ⇌ (S)-3-Hydroxyoctanoyl-CoA + Nicotinamide adenine dinucleotide | cytosol | 1.1.1.35 | WP_069210312.1 or WP_074620633.1 or WP_074621645.1 | -
HACD3i: 3-hydroxyacyl-CoA dehydrogenase (3-oxooctanoyl-CoA) | (S)-3-Hydroxyoctanoyl-CoA + Nicotinamide adenine dinucleotide → 3-Oxooctanoyl-CoA + H+ + Nicotinamide adenine dinucleotide - reduced | cytosol | 1.1.1.35 | WP_069210376.1 or WP_074621645.1 or WP_074623104.1 | -
ACACT4r: Acetyl-CoA C-acyltransferase (octanoyl-CoA) (r) | Acetyl-CoA + Octanoyl-CoA (n-C8:0CoA) ⇌ 3-Oxodecanoyl-CoA + Coenzyme A | cytosol | 2.3.1.9 | WP_043146107.1 or WP_074621643.1 or WP_074623680.1 | -
HACD4: 3-hydroxyacyl-CoA dehydrogenase (3-oxodecanoyl-CoA) | 3-Oxodecanoyl-CoA + H+ + Nicotinamide adenine dinucleotide - reduced ⇌ (S)-3-Hydroxydecanoyl-CoA + Nicotinamide adenine dinucleotide | cytosol | 1.1.1.35 | WP_069210312.1 or WP_074620633.1 or WP_074621645.1 | -
ECOAH4: 3-hydroxyacyl-CoA dehydratase (3-hydroxydecanoyl-CoA) | (S)-3-Hydroxydecanoyl-CoA ⇌ Trans-Dec-2-enoyl-CoA + H2O | cytosol | 4.2.1.74 | WP_043142961.1 or WP_074620513.1 or WP_074621645.1 or WP_074622998.1 | -
ACOAD4f: Acyl-CoA dehydrogenase (decanoyl-CoA) | Decanoyl-CoA (n-C10:0CoA) + Flavin adenine dinucleotide oxidized ⇌ Trans-Dec-2-enoyl-CoA + Flavin adenine dinucleotide reduced | cytosol | 1.3.99.3 | WP_074621479.1 or WP_074622370.1 or WP_074623052.1 or WP_074623053.1 or WP_074623523.1 | -
HACD4i: 3-hydroxyacyl-CoA dehydrogenase (3-oxodecanoyl-CoA) | (S)-3-Hydroxydecanoyl-CoA + Nicotinamide adenine dinucleotide → 3-Oxodecanoyl-CoA + H+ + Nicotinamide adenine dinucleotide - reduced | cytosol | 1.1.1.35 | WP_069210376.1 or WP_074621645.1 or WP_074623104.1 | -
ACACT6r: Acetyl-CoA C-acyltransferase (dodecanoyl-CoA) (r) | Acetyl-CoA + Dodecanoyl-CoA (n-C12:0CoA) ⇌ 3-Oxotetradecanoyl-CoA + Coenzyme A | cytosol | 2.3.1.9 | WP_043146107.1 or WP_074621643.1 or WP_074623680.1 | -
HACD6: 3-hydroxyacyl-CoA dehydrogenase (3-oxotetradecanoyl-CoA) | 3-Oxotetradecanoyl-CoA + H+ + Nicotinamide adenine dinucleotide - reduced ⇌ (S)-3-Hydroxytetradecanoyl-CoA + Nicotinamide adenine dinucleotide | cytosol | 1.1.1.35 | WP_069210312.1 or WP_074620633.1 or WP_074621645.1 | -
HACD6i: 3-hydroxyacyl-CoA dehydrogenase (3-oxotetradecanoyl-CoA) | (S)-3-Hydroxytetradecanoyl-CoA + Nicotinamide adenine dinucleotide → 3-Oxotetradecanoyl-CoA + H+ + Nicotinamide adenine dinucleotide - reduced | cytosol | 1.1.1.35 | WP_069210376.1 or WP_074621645.1 or WP_074623104.1 | -
ACACT7r: Acetyl-CoA C-acyltransferase (tetradecanoyl-CoA) (r) | Acetyl-CoA + Tetradecanoyl-CoA (n-C14:0CoA) ⇌ 3-Oxohexadecanoyl-CoA + Coenzyme A | cytosol | 2.3.1.9 | WP_043146107.1 or WP_074621643.1 or WP_074623680.1 | -
HACD7: 3-hydroxyacyl-CoA dehydrogenase (3-oxohexadecanoyl-CoA) | 3-Oxohexadecanoyl-CoA + H+ + Nicotinamide adenine dinucleotide - reduced ⇌ (S)-3-Hydroxyhexadecanoyl-CoA + Nicotinamide adenine dinucleotide | cytosol | 1.1.1.35 | WP_069210312.1 or WP_074620633.1 or WP_074621645.1 | -
HACD7i: 3-hydroxyacyl-CoA dehydrogenase (3-oxohexadecanoyl-CoA) | (S)-3-Hydroxyhexadecanoyl-CoA + Nicotinamide adenine dinucleotide → 3-Oxohexadecanoyl-CoA + H+ + Nicotinamide adenine dinucleotide - reduced | cytosol | 1.1.1.35 | WP_069210376.1 or WP_074621645.1 or WP_074623104.1 | -
ACACT8r: Acetyl-CoA acyltransferase (hexadecanoyl-CoA), (r) | 3-Oxooctadecanoyl-CoA + Coenzyme A ⇌ Acetyl-CoA + Palmitoyl-CoA (n-C16:0CoA) | cytosol | - | WP_043146107.1 or WP_074621643.1 | -
ACCOAC: Acetyl-CoA carboxylase | Acetyl-CoA + ATP + Bicarbonate → ADP + H+ + Malonyl-CoA + Phosphate | cytosol | 6.4.1.2 | WP_043142130.1 and WP_043144562.1 and WP_043144563.1 and WP_043146039.1 | -
MCOATA: Malonyl-CoA-ACP transacylase | Acyl carrier protein + Malonyl-CoA ⇌ Coenzyme A + Malonyl-[acyl-carrier protein] | cytosol | 2.3.1.86 | WP_074620813.1 or (WP_043143437.1 and WP_074620813.1) | -
C120SN: Fatty acid biosynthesis (n-C12:0) | Acetoacetyl-ACP + 14 H+ + 4 Malonyl-[acyl-carrier protein] + 10 Nicotinamide adenine dinucleotide phosphate - reduced → 4 Acyl carrier protein + 4 CO2 + Dodecanoyl-ACP (n-C12:0ACP) + 5 H2O + 10 Nicotinamide adenine dinucleotide phosphate | cytosol | - | (WP_043143436.1 and WP_043144959.1 and WP_043144960.1 and WP_074623470.1) or (WP_043143436.1 and WP_043144960.1 and WP_069208509.1 and WP_074623470.1) | -
ACOATA: Acetyl-CoA ACP transacylase | Acyl carrier protein + Acetyl-CoA ⇌ Acetyl-ACP + Coenzyme A | cytosol | 2.3.1.86 | WP_043139241.1 or WP_043144959.1 or WP_069208509.1 or (WP_043139241.1 and WP_043143437.1) | -
KAS14: Beta-ketoacyl-ACP synthase | Acetyl-ACP + H+ + Malonyl-[acyl-carrier protein] → Acyl carrier protein + Acetoacetyl-ACP + CO2 | cytosol | 2.3.1.86 | WP_043139241.1 or WP_043144959.1 or WP_043145187.1 or WP_069208509.1 or (WP_043139241.1 and WP_043145187.1) | -
C140SN: Fatty acid biosynthesis (n-C14:0) | Acetoacetyl-ACP + 17 H+ + 5 Malonyl-[acyl-carrier protein] + 12 Nicotinamide adenine dinucleotide phosphate - reduced → 5 Acyl carrier protein + 5 CO2 + 6 H2O + Myristoyl-ACP (n-C14:0ACP) + 12 Nicotinamide adenine dinucleotide phosphate | cytosol | - | (WP_043143436.1 and WP_043144959.1 and WP_043144960.1 and WP_074623470.1) or (WP_043143436.1 and WP_043144960.1 and WP_069208509.1 and WP_074623470.1) | -
C160SN: Fatty acid biosynthesis (n-C16:0) | Acetoacetyl-ACP + 20 H+ + 6 Malonyl-[acyl-carrier protein] + 14 Nicotinamide adenine dinucleotide phosphate - reduced → 6 Acyl carrier protein + 6 CO2 + 7 H2O + 14 Nicotinamide adenine dinucleotide phosphate + Palmitoyl-ACP (n-C16:0ACP) | cytosol | - | (WP_043143436.1 and WP_043144959.1 and WP_043144960.1 and WP_074623470.1) or (WP_043143436.1 and WP_043144960.1 and WP_069208509.1 and WP_074623470.1) | -
KAS16: 3-hydroxy-myristoyl-ACP synthesis | Dodecanoyl-ACP (n-C12:0ACP) + 2 H+ + Malonyl-[acyl-carrier protein] + Nicotinamide adenine dinucleotide phosphate - reduced → (R)-3-Hydroxytetradecanoyl-[acyl-carrier protein] + Acyl carrier protein + CO2 + Nicotinamide adenine dinucleotide phosphate | cytosol | - | (WP_043143436.1 and WP_043144959.1) or (WP_043143436.1 and WP_069208509.1) or (WP_043139241.1 and WP_043141679.1 and WP_043145187.1) or (WP_043139241.1 and WP_043145187.1 and WP_069209415.1) or (WP_043139241.1 and WP_043145187.1 and WP_074622097.1) | -
KAS15: Beta-ketoacyl-ACP synthase (2) | Acetyl-CoA + H+ + Malonyl-[acyl-carrier protein] → Acetoacetyl-ACP + CO2 + Coenzyme A | cytosol | 2.3.1.180 | WP_043139241.1 or WP_069208509.1 or (WP_043139241.1 and WP_043145187.1) | -
MACPD: Malonyl-ACP decarboxylase | H+ + Malonyl-[acyl-carrier protein] → Acetyl-ACP + CO2 | cytosol | 4.1.1.87 | WP_043139241.1 or WP_043144959.1 or WP_043145187.1 or WP_069208509.1 | -
ACACT5r: Acetyl-CoA C-acyltransferase (decanoyl-CoA) (r) | 3-Oxododecanoyl-CoA + Coenzyme A → Acetyl-CoA + Decanoyl-CoA (n-C10:0CoA) | cytosol | 2.3.1.9 | WP_043146107.1 or WP_074621643.1 or WP_074623680.1 | -
CDAPPA_EC: CDP-Diacylglycerol pyrophostatase (Ecoli) | H2O + 0.02 CDPdiacylglycerol (E coli) → CMP + 2 H+ + 0.02 Phosphatidate (E.coli) | cytosol | - | - | -
DASYN_EC: CDP-Diacylglycerol synthetase (Ecoli) | CTP + H+ + 0.02 Phosphatidate (E.coli) ⇌ Diphosphate + 0.02 CDPdiacylglycerol (E coli) | cytosol | - | WP_074620483.1 | -
HACD5: 3-hydroxyacyl-CoA dehydrogenase (3-oxododecanoyl-CoA) | 3-Oxododecanoyl-CoA + H+ + Nicotinamide adenine dinucleotide - reduced ⇌ (S)-3-Hydroxydodecanoyl-CoA + Nicotinamide adenine dinucleotide | cytosol | 1.1.1.35 | WP_069210312.1 or WP_074620633.1 or WP_074621645.1 | -
HACD5i: 3-hydroxyacyl-CoA dehydrogenase (3-oxododecanoyl-CoA) | (S)-3-Hydroxydodecanoyl-CoA + Nicotinamide adenine dinucleotide → 3-Oxododecanoyl-CoA + H+ + Nicotinamide adenine dinucleotide - reduced | cytosol | 1.1.1.35 | WP_069210376.1 or WP_074621645.1 or WP_074623104.1 | -
HACD8: 3-hydroxyacyl-CoA dehydrogenase (3-oxooctadecanoyl-CoA), peroxisomal | 3-Oxooctadecanoyl-CoA + H+ + Nicotinamide adenine dinucleotide - reduced ⇌ (S)-3-Hydroxyoctadecanoyl-CoA + Nicotinamide adenine dinucleotide | cytosol | 1.1.1.35 | WP_069210312.1 or WP_074620633.1 or WP_074621645.1 | -
HACD8i: 3-hydroxyacyl-CoA dehydrogenase (3-oxooctadecanoyl-CoA) | (S)-3-Hydroxyoctadecanoyl-CoA + Nicotinamide adenine dinucleotide → 3-Oxooctadecanoyl-CoA + H+ + Nicotinamide adenine dinucleotide - reduced | cytosol | 1.1.1.35 | WP_074621645.1 or WP_074623104.1 | -